O-glycan degradation in Escherichia coli O104 H4 str 11 02318
Subsystem of AGORA2 Escherichia coli O104 H4 str 11 02318, a genome-scale metabolic model of Escherichia coli O104 H4 str 11 02318, version 2.01. It holds 5 reactions and 3 genes.

1. GD1b synthase
   CMP-N-acetyl-beta-neuraminate(2-) + ganglioside GM1 <=> CMP + GD1b + H+  (cytosol)
   Genes: WP_000347235.1 or BAE66_RS22635

2. GD2 synthase
   N-Acetyl-D-galactosaminyl-1,4-beta-N-acetylneuraminyl-2,3-alpha-D- galactosyl-1,4-beta-D-glucosylceramide + CMP-N-acetyl-beta-neuraminate(2-) <=> CMP + GD2 + H+  (cytosol)
   Genes: WP_000347235.1 or BAE66_RS22635

3. GQ1 synthase
   CMP-N-acetyl-beta-neuraminate(2-) + GT1a <=> CMP + GQ1 + H+  (cytosol)
   Genes: BAE66_RS22635 or WP_000347235.1

4. GT1b synthase
   CMP-N-acetyl-beta-neuraminate(2-) + N-acetylneuraminosyl-D-galactosyl-N-acetyl-D-galactosaminyl-(N-acetylneuraminosyl)-D-galactosyl-D-glucosylceramide dianion <=> CMP + GT1b + H+  (cytosol)
   Genes: BAE66_RS22635 or WP_000347235.1

5. Sialidase, Cytosol (Neu2)
   GT1b + H2O => N-acetylneuraminate + GD1b  (cytosol)
   Genes: WP_000871517.1

Genes: WP_000347235.1, BAE66_RS22635, WP_000871517.1